525381.4 (emmamglass/PATHGENN): Pentose and glucuronate interconversions
Organism: Streptococcus pneumoniae TCH8431/19A
8 reactions and 8 genes.
The model file names no subsystems; reactions are grouped by the subsystem or pathway that their identifiers have in BiGG, VMH, KEGG or MetaCyc, so a group may be only a fragment of its pathway.
Identifiers like snt:SPT_2029 are KEGG genes, often of other species, which seem to stand in for this genome's matching genes.

1. Ribulose Phosphate 3 Epimerase, EC 5.-.-.-, 5.1.3.1, 5.1.3.22
   L-ribulose-5-phosphate ⇌ L-Xylulose 5-phosphate  (cytosol)
   Genes: snt:SPT_2029

2. 3-dehydro-L-gulonate-6-phosphate carboxy-lyase, EC 4.1.1.85
   3-keto-L-gulonate-6-phosphate + H+ → CO2 + L-Xylulose 5-phosphate  (cytosol)
   Genes: spd:SPD_1844

3. 2-Dehydro-3-deoxy-D-gluconate:NAD+ 5-oxidoreductase, EC 1.1.1.125, 1.1.1.127
   NAD + 2-keto-3-deoxygluconate ⇌ 2,5-Diketo-3-deoxy-D-gluconate + NADH + H+  (cytosol)
   Genes: cate:C2869_03890

4. Atp:L-Xylulose 1-Phosphotransferase, EC 2.7.1.5
   L-Lyxulose + ATP ⇌ L-Xylulose 1-phosphate + ADP + H+  (cytosol)
   Genes: snt:SPT_2180

5. CTP:D-ribitol-5-phosphate cytidylyltransferase, EC 2.7.7.40
   Ribitol 5-phosphate + CTP ⇌ CDP-ribitol + PPi  (cytosol)
   Genes: sjj:SPJ_1185

6. D-Ribitol-5-phosphate:NADP+ 2-oxidoreductase, EC 1.1.1.137, 1.1.1.405
   NADP + Ribitol 5-phosphate ⇌ NADPH + H+ + D-Ribulose5-phosphate  (cytosol)
   Genes: spn:SP_1270

7. GALU, EC 2.7.7.9
   UTP + Glucose-1-phosphate ⇌ PPi + UDP-glucose  (cytosol)
   Genes: sjj:SPJ_2113

8. L-ribulose-5-phosphate 4-epimerase, EC 5.1.3.4
   L-ribulose-5-phosphate ⇌ D-Xylulose5-phosphate  (cytosol)
   Genes: spd:SPD_1842